Pyrimidine metabolism in Anaeromyxobacter dehalogenans (strain 2CP-1 / ATCC BAA-258)
Subsystem of Path2Models BMID000000140385, a genome-scale metabolic model of Anaeromyxobacter dehalogenans (strain 2CP-1 / ATCC BAA-258). It holds 73 reactions and 67 genes.
The model assigns no subsystems; reactions are grouped by the KEGG pathway of their KEGG reaction, so a group may be only a fragment of its pathway. Arrows are two-way because the pipeline did not curate directions.

reaction | equation | compartment | EC | gene rule | PMID
MNXR56029_i: ATP:UMP phosphotransferase | UDP + ADP <-> ATP + UMP(2-) | intracellular | 2.7.4.14, 2.7.4.22, 2.7.4.25, 2.7.4.4 | A2cp1_0302 or A2cp1_2439 or MetaCyc_GH35_304_MONOMER or MetaCyc_GH35_2469_MONOMER | -
MNXR56037_i: UMP:diphosphate phospho-alpha-D-ribosyltransferase | uracil + 5-phosphoribosyl diphosphate <-> diphosphate(3-) + UMP(2-) | intracellular | 2.4.2.9 | A2cp1_2331 | -
MNXR55810_i: Orotidine-5'-phosphate:diphosphate phospho-alpha-D-ribosyl-transferase | orotate + 5-phosphoribosyl diphosphate <-> diphosphate(3-) + orotidine 5'-phosphate(3-) | intracellular | 2.4.2.10 | A2cp1_3708 or MetaCyc_GH35_3758_MONOMER | -
MNXR3967_i: orotidine-5'-phosphate carboxy-lyase (UMP-forming) | H(+) + orotidine 5'-phosphate(3-) <-> CO(2) + UMP(2-) | intracellular | 4.1.1.23 | A2cp1_4088 or MetaCyc_GH35_4144_MONOMER | -
MNXR5306_i: ATP:uridine 5'-phosphotransferase | H(+) + ADP + UMP(2-) <-> uridine + ATP | intracellular | 2.7.1.48 | A2cp1_3863 | -
MNXR59210_i: UTP:uridine 5'-phosphotransferase | 2 H(+) + UDP + UMP(2-) <-> UTP (3-) + uridine | intracellular | 2.7.1.48 | A2cp1_3863 | -
MNXR56043_i: GTP:uridine 5'-phosphotransferase | H(+) + uridine + GTP <-> H(+) + GDP(2-) + UMP(2-) | intracellular | 2.7.1.48 | A2cp1_3863 | -
MNXR55181_i: GTP:cytidine 5'-phosphotransferase | H(+) + cytidine + GTP <-> H(+) + GDP(2-) + CMP | intracellular | 2.7.1.-, 2.7.1.48 | A2cp1_3863 | -
MNXR56044_i: ITP:uridine 5'-phosphotransferase | 2 H(+) + UMP(2-) + IDP <-> uridine + ITP(3-) | intracellular | 2.7.1.48 | A2cp1_3863 | -
MNXR59209_i: ITP:cytidine 5'-phosphotransferase | 2 H(+) + CMP + IDP <-> cytidine + ITP(3-) | intracellular | 2.7.1.48 | A2cp1_3863 | -
MNXR1376_i: ATP:cytidine 5'-phosphotransferase | H(+) + CMP + ADP <-> ATP + cytidine | intracellular | 2.7.1.-, 2.7.1.48, 2.7.1.76 | A2cp1_3863 | -
MNXR59163_i: UTP:cytidine 5'-phosphotransferase | 2 H(+) + UDP + CMP <-> UTP (3-) + cytidine | intracellular | 2.7.1.48 | A2cp1_3863 | -
MNXR59265_i: dATP:cytidine 5'-phosphotransferase | H(+) + CMP + dADP <-> dATP + cytidine | intracellular | 2.7.1.48 | A2cp1_3863 | -
MNXR59318_i: dGTP:cytidine 5'-phosphotransferase | 2 H(+) + CMP + dGDP <-> cytidine + dGTP(3-) | intracellular | 2.7.1.48 | A2cp1_3863 | -
MNXR59319_i: dTTP:cytidine 5'-phosphotransferase | 2 H(+) + dTDP + CMP <-> cytidine + dTTP(3-) | intracellular | 2.7.1.48 | A2cp1_3863 | -
MNXR59359_i: dCTP:cytidine 5'-phosphotransferase | 2 H(+) + CMP + dCDP <-> cytidine + dCTP(3-) | intracellular | 2.7.1.48 | A2cp1_3863 | -
MNXR59360_i: dUTP:cytidine 5'-phosphotransferase | 2 H(+) + CMP + dUDP <-> cytidine + dUTP(3-) | intracellular | 2.7.1.48 | A2cp1_3863 | -
MNXR3877_i: Cytidine-5'-monophosphate phosphohydrolase | H2O + CMP <-> cytidine + phosphate | intracellular | 3.1.3.1, 3.1.3.2, 3.1.3.5 | A2cp1_0804 | -
MNXR1374_i: Cytidine aminohydrolase | H(+) + H2O + cytidine <-> NH4(+) + uridine | intracellular | 3.5.4.5 | A2cp1_0654 or MetaCyc_GH35_659_MONOMER | -
MNXR1317_i: UTP:ammonia ligase (ADP-forming) | 2 H(+) + CTP(3-) + ADP + phosphate <-> UTP (3-) + NH4(+) + ATP | intracellular | 6.3.4.2 | A2cp1_4327 | -
MNXR1461_i: dCMP aminohydrolase | H(+) + H2O + dCMP(2-) <-> NH4(+) + dUMP | intracellular | 3.5.4.12, 3.5.4.14 | A2cp1_2401 or MetaCyc_GH35_2430_MONOMER or MetaCyc_GH35_3833_MONOMER | -
MNXR16754_i: 5,10-methylenetetrahydrofolate,NADPH:dUMP C-methyltransferase | H(+) + (6R)-5,10-methylenetetrahydrofolate + dUMP + NADPH <-> dTMP + NADP(+) + (6S)-5,6,7,8-tetrahydrofolate | intracellular | 2.1.1.148 | A2cp1_1268 or MetaCyc_GH35_1276_MONOMER | -
MNXR55303_i: ATP:dTMP phosphotransferase | dTDP + ADP <-> dTMP + ATP | intracellular | 2.7.4.12, 2.7.4.9 | A2cp1_2216 or A2cp1_3457 or MetaCyc_GH35_3500_MONOMER or MetaCyc_GH35_2239_MONOMER | -
MNXR3878_i: Thymidylate 5'-phosphohydrolase | H2O + dTMP <-> thymidine + phosphate | intracellular | 3.1.3.35, 3.1.3.5 | A2cp1_0804 | -
MNXR5093_i: thymidine:phosphate deoxy-alpha-D-ribosyltransferase | thymidine + phosphate <-> thymine + 2-deoxy-alpha-D-ribose 1-phosphate(2-) | intracellular | 2.4.2.2, 2.4.2.4 | MetaCyc_GH35_656_MONOMER | -
MNXR1813_i: deoxyuridine:orthophosphate 2-deoxy-D-ribosyltransferase | 2'-deoxyuridine + phosphate <-> uracil + 2-deoxy-alpha-D-ribose 1-phosphate(2-) | intracellular | 2.4.2.1, 2.4.2.2, 2.4.2.23, 2.4.2.4 | A2cp1_0652 | -
MNXR56054_i: uracil hydro-lyase (adding D-ribose 5-phosphate;pseudouridine-5'-phosphate-forming) | H2O + pseudouridine 5'-phosphate(2-) <-> uracil + D-ribose 5-phosphate | intracellular | 3.2.-.-, 4.2.1.70 | A2cp1_2350 | -
MNXR1306_i: Cytosine aminohydrolase | H(+) + H2O + cytosine <-> NH4(+) + uracil | intracellular | 3.5.4.1 | - | -
MNXR1478_i: Deoxycytidine aminohydrolase | H(+) + H2O + 2'-deoxycytidine <-> NH4(+) + 2'-deoxyuridine | intracellular | 3.5.4.14, 3.5.4.5 | A2cp1_0654 | -
MNXR1475_i: dCTP aminohydrolase | H(+) + H2O + dCTP(3-) <-> NH4(+) + dUTP(3-) | intracellular | 3.5.4.13, 3.5.4.14 | MetaCyc_GH35_1244_MONOMER | -
MNXR59355_i: dUTP:uridine 5'-phosphotransferase | 2 H(+) + dUDP + UMP(2-) <-> uridine + dUTP(3-) | intracellular | 2.7.1.48 | A2cp1_3863 | -
MNXR1816_i: dUTP nucleotidohydrolase | H2O + dUTP(3-) <-> H(+) + diphosphate(3-) + dUMP | intracellular | 3.6.1.19, 3.6.1.23 | A2cp1_1236 or A2cp1_3506 or MetaCyc_GH35_1244_MONOMER | -
MNXR56041_i: ATP:dUMP phosphotransferase | dUDP + ADP <-> dUMP + ATP | intracellular | 2.7.4.14, 2.7.4.22, 2.7.4.25, 2.7.4.4, 2.7.4.9, 2.7.4.- | A2cp1_2216 or A2cp1_3457 | -
MNXR5095_i: 5,10-Methylenetetrahydrofolate:dUMP C-methyltransferase | (6R)-5,10-methylenetetrahydrofolate + dUMP <-> dTMP + dihydrofolate(2-) | intracellular | 2.1.1.45 | - | -
MNXR5091_i: ATP:thymidine 5'-phosphotransferase | H(+) + dTMP + ADP <-> ATP + thymidine | intracellular | 2.7.1.21 | - | -
MNXR59158_i: UTP:RNA uridylyltransferase | diphosphate(3-) + A 3'-phosphopolynucleotide <-> UTP (3-) + A 3'-phosphopolynucleotide | intracellular | 2.7.7.48, 2.7.7.52, 2.7.7.6 | A2cp1_2045 or A2cp1_2358 or A2cp1_2359 or A2cp1_3731 | -
MNXR59153_i: polyribonucleotide:phosphate uridylyltransferase | UDP + A 3'-phosphopolynucleotide <-> A 3'-phosphopolynucleotide + phosphate | intracellular | 2.7.7.8 | A2cp1_1235 | -
MNXR59157_i: CTP:RNA cytidylyltransferase (DNA-directed) | A 3'-phosphopolynucleotide + CTP(3-) <-> diphosphate(3-) + A 3'-phosphopolynucleotide | intracellular | 2.7.7.48, 2.7.7.6 | A2cp1_2045 or A2cp1_2358 or A2cp1_2359 or A2cp1_3731 | -
MNXR59155_i: polyribonucleotide:phosphate cytidylyltransferase | CDP + A 3'-phosphopolynucleotide <-> A 3'-phosphopolynucleotide + phosphate | intracellular | 2.7.7.8 | A2cp1_1235 | -
MNXR14584_i: Deoxycytidine triphosphate:DNA deoxynucleotidyltransferase (DNA-directed) | diphosphate(3-) + DNA <-> dCTP(3-) + DNA | intracellular | 2.7.7.7 | A2cp1_0002 or A2cp1_0820 or A2cp1_2643 or A2cp1_2644 or A2cp1_2646 or A2cp1_3593 or A2cp1_3778 or A2cp1_3835 | -
MNXR59354_i: dCTP:uridine 5'-phosphotransferase | 2 H(+) + dCDP + UMP(2-) <-> uridine + dCTP(3-) | intracellular | 2.7.1.48 | A2cp1_3863 | -
MNXR55764_i: ATP:dCDP phosphotransferase | H(+) + ATP + dCDP <-> dCTP(3-) + ADP | intracellular | 2.7.4.6 | A2cp1_2319 or MetaCyc_GH35_2342_MONOMER | -
MNXR59266_i: dATP:uridine 5'-phosphotransferase | H(+) + dADP + UMP(2-) <-> dATP + uridine | intracellular | 2.7.1.48 | A2cp1_3863 | -
MNXR59295_i: dGTP:uridine 5'-phosphotransferase | 2 H(+) + dGDP + UMP(2-) <-> uridine + dGTP(3-) | intracellular | 2.7.1.48 | A2cp1_3863 | -
MNXR59320_i: dTTP:uridine 5'-phosphotransferase | 2 H(+) + dTDP + UMP(2-) <-> uridine + dTTP(3-) | intracellular | 2.7.1.48 | A2cp1_3863 | -
MNXR14585_i: deoxythymidine triphosphate:DNA deoxynucleotidyltransferase (DNA-directed) | diphosphate(3-) + DNA <-> dTTP(3-) + DNA | intracellular | 2.7.7.7 | A2cp1_0002 or A2cp1_0820 or A2cp1_2643 or A2cp1_2644 or A2cp1_2646 or A2cp1_3593 or A2cp1_3778 or A2cp1_3835 | -
MNXR55761_i: ATP:dTDP phosphotransferase | H(+) + dTDP + ATP <-> dTTP(3-) + ADP | intracellular | 2.7.4.6 | A2cp1_2319 or MetaCyc_GH35_2342_MONOMER | -
MNXR3875_i: Uridine 5'-monophosphate phosphohydrolase | H2O + UMP(2-) <-> uridine + phosphate | intracellular | 3.1.3.1, 3.1.3.2, 3.1.3.25, 3.1.3.31, 3.1.3.5, 3.1.4.16 | A2cp1_0804 | -
MNXR4548_i: Uridine:phosphate alpha-D-ribosyltransferase | uridine + phosphate <-> uracil + alpha-D-ribose 1-phosphate(2-) | intracellular | 2.4.2.2, 2.4.2.3 | - | -
MNXR4547_i: Cytidine:orthophosphate alpha-D-ribosyltransferase | cytidine + phosphate <-> alpha-D-ribose 1-phosphate(2-) + cytosine | intracellular | 2.4.2.2 | A2cp1_0651 | -
MNXR57736_i: Cytidine ribohydrolase | H2O + cytidine <-> beta-D-ribose + cytosine | intracellular | 3.2.2.1, 3.2.2.3, 3.2.2.8 | A2cp1_0651 | -
MNXR3903_i: Uridine triphosphate pyrophosphohydrolase | H(+) + diphosphate(3-) + UMP(2-) <-> UTP (3-) + H2O | intracellular | 3.1.3.31, 3.1.4.1, 3.6.1.19, 3.6.1.23, 3.6.1.8, 3.6.1.9 | A2cp1_3506 | -
MNXR55759_i: ATP:UDP phosphotransferase | H(+) + UDP + ATP <-> UTP (3-) + ADP | intracellular | 2.7.4.6 | A2cp1_2319 | -
MNXR32700_i: UTP:L-glutamine amido-ligase (ADP-forming) | 2 H(+) + CTP(3-) + ADP + L-glutamate + phosphate <-> UTP (3-) + H2O + ATP + L-glutamine zwitterion | intracellular | 6.3.4.2 | A2cp1_4327 or MetaCyc_GH35_4383_MONOMER | -
MNXR33037_i: hydrogen-carbonate:L-glutamine amido-ligase (ADP-forming, carbamate-phosphorylating) | H2O + 2 ATP + L-glutamine zwitterion + bicarbonate <-> 2 H(+) + carbamoyl phosphate(2-) + 2 ADP + L-glutamate + phosphate | intracellular | 6.3.5.5 | A2cp1_2208 or A2cp1_2328 or A2cp1_3672 or MetaCyc_GH35_281_MONOMER or MetaCyc_GH35_2231_MONOMER or MetaCyc_GH35_2351_MONOMER or MetaCyc_GH35_3721_MONOMER | -
MNXR856_i: carbamoyl-phosphate:L-aspartate carbamoyltransferase | H(+) + N-carbamoyl-L-aspartate(2-) + phosphate <-> carbamoyl phosphate(2-) + L-aspartate(1-) | intracellular | 2.1.3.2 | A2cp1_2330 or MetaCyc_GH35_2353_MONOMER | -
MNXR55756_i: UTP phosphohydrolase | H(+) + H(+) + UDP + phosphate <-> UTP (3-) + H2O | intracellular | 3.1.3.31, 3.1.3.8, 3.6.1.15, 3.6.1.28, 3.6.1.3, 3.6.1.39, 3.6.1.5, 3.6.1.6, 3.6.1.9, 3.6.3.44, 3.6.4.1, 3.6.4.12, 3.6.4.13, 3.6.4.2, 3.6.4.8, 3.6.4.9 | - | -
MNXR55763_i: ATP:dUDP phosphotransferase | H(+) + ATP + dUDP <-> dUTP(3-) + ADP | intracellular | 2.7.4.6 | A2cp1_2319 or MetaCyc_GH35_2342_MONOMER | -
MNXR5117_i: NADPH:oxidized-thioredoxin oxidoreductase | H(+) + thioredoxin disulfide + NADPH <-> thioredoxin + NADP(+) | intracellular | 1.6.4.5, 1.8.1.9 | A2cp1_4094 or MetaCyc_GH35_4150_MONOMER | -
MNXR55892_i: 2'-Deoxyuridine 5'-diphosphate:oxidized-thioredoxin 2'-oxidoreductase | thioredoxin + UDP <-> thioredoxin disulfide + H2O + dUDP | intracellular | 1.17.4.1 | A2cp1_1471 or A2cp1_2335 or MetaCyc_GH35_1487_MONOMER or MetaCyc_GH35_2358_MONOMER | -
MNXR55890_i: 2'-Deoxycytidine diphosphate:oxidized-thioredoxin 2'-oxidoreductase | thioredoxin + CDP <-> thioredoxin disulfide + H2O + dCDP | intracellular | 1.17.4.1 | A2cp1_1471 or A2cp1_2335 or MetaCyc_GH35_1487_MONOMER | -
MNXR55188_i: ATP:dCMP phosphotransferase | dCDP + ADP <-> dCMP(2-) + ATP | intracellular | 2.7.4.14, 2.7.4.25, 2.7.4.- | A2cp1_2439 or MetaCyc_GH35_2469_MONOMER | -
MNXR3876_i: 2'-Deoxycytidine 5'-monophosphate phosphohydrolase | H2O + dCMP(2-) <-> 2'-deoxycytidine + phosphate | intracellular | 3.1.3.-, 3.1.3.5 | A2cp1_0804 | -
MNXR55753_i: dCDP nucleotidohydrolase | H2O + dCDP <-> H(+) + dCMP(2-) + phosphate | intracellular | 3.6.1.12, 3.6.1.15, 3.6.1.19, 3.6.1.6, 3.6.1.9 | A2cp1_2439 | -
MNXR55754_i: UDP phosphohydrolase | UDP + H2O <-> H(+) + UMP(2-) + phosphate | intracellular | 3.1.3.31, 3.6.1.15, 3.6.1.22, 3.6.1.42, 3.6.1.5, 3.6.1.6, 3.6.1.9, 3.6.4.9 | - | -
MNXR9364_i: (S)-dihydroorotate:fumarate oxidoreductase | orotate + succinate(2-) <-> (S)-dihydroorotate + fumarate(2-) | intracellular | 1.3.98.1 | A2cp1_0813 or A2cp1_2662 or MetaCyc_GH35_818_MONOMER or MetaCyc_GH35_2693_MONOMER | -
MNXR1576_i: (S)-dihydroorotate amidohydrolase | H2O + (S)-dihydroorotate <-> H(+) + N-carbamoyl-L-aspartate(2-) | intracellular | 3.5.2.3 | A2cp1_2329 or MetaCyc_GH35_2352_MONOMER | -
MNXR59294_i: (S)-dihydroorotate:quinone oxidoreductase | orotate + a quinol <-> a quinone + (S)-dihydroorotate | intracellular | 1.3.5.2 | A2cp1_0813 or A2cp1_2662 | -
MNXR5700_i: (S)-dihydroorotate:NAD+ oxidoreductase | H(+) + NADH(2-) + orotate <-> (S)-dihydroorotate + NAD(+) | intracellular | 1.3.1.14, 1.3.3.2, 1.3.99.11 | A2cp1_0813 or A2cp1_2662 or MetaCyc_GH35_818_MONOMER | -
MNXR55760_i: ATP:CDP phosphotransferase | H(+) + CDP + ATP <-> CTP(3-) + ADP | intracellular | 2.7.4.3, 2.7.4.6 | A2cp1_2319 or MetaCyc_GH35_2342_MONOMER | -
MNXR55788_i: CTP phosphohydrolase | H2O + CTP(3-) <-> H(+) + CDP + phosphate | intracellular | 3.1.3.2, 3.1.3.8, 3.1.4.16, 3.1.4.37, 3.6.1.15, 3.6.1.28, 3.6.1.3, 3.6.1.5, 3.6.1.6, 3.6.1.9, 3.6.3.44, 3.6.4.1, 3.6.4.12, 3.6.4.13, 3.6.4.2, 3.6.4.8, 3.6.4.9 | - | -
MNXR55182_i: ATP:CMP phosphotransferase | CDP + ADP <-> ATP + CMP | intracellular | 2.7.4.14, 2.7.4.25, 2.7.4.3 | A2cp1_2439 or MetaCyc_GH35_2469_MONOMER | -
MNXR59079_i: CDP phosphohydrolase | H2O + CDP <-> H(+) + CMP + phosphate | intracellular | 3.1.3.2, 3.1.3.31, 3.1.4.16, 3.1.4.37, 3.6.1.15, 3.6.1.5, 3.6.1.6, 3.6.1.9, 3.6.4.9 | - | -